One subsystem of AGORA2 Erysipelotrichaceae nov ERR2221343, a genome-scale metabolic model of Erysipelotrichaceae nov ERR2221343, version 2.01: 23 reactions and 22 genes.

- 2 ATP + L-glutamine + H2O + Bicarbonate → 2 ADP + Carbamoyl phosphate + L-glutamate + 2 H+ + phosphate in the cytosol. Carbamoyl-Phosphate Synthase (Glutamine-Hydrolysing) (EC 6.3.5.5), encoded by ERR2221343.contigs.RAST.CDS.1238 and (ERR2221343.contigs.RAST.CDS.46 or ERR2221343.contigs.RAST.CDS.1237).
- L-aspartate + Carbamoyl phosphate → N-Carbamoyl-L-aspartate + H+ + phosphate in the cytosol. aspartate carbamoyltransferase (EC 2.1.3.2), encoded by ERR2221343.contigs.RAST.CDS.2296.
- (S)-dihydroorotate + H2O ⇌ N-Carbamoyl-L-aspartate + H+ in the cytosol. Dihydroorotase (EC 3.5.2.3), encoded by ERR2221343.contigs.RAST.CDS.2297.
- ATP + L-glutamine + H2O + UTP → ADP + CTP + L-glutamate + 2 H+ + phosphate in the cytosol. CTP Synthase (Glutamine) (EC 6.3.4.2), encoded by ERR2221343.contigs.RAST.CDS.1910.
- (S)-dihydroorotate + Ubiquinone-8 → Orotate + Ubiquinol-8 in the cytosol. dihydoorotic acid dehydrogenase (quinone8) (EC 1.3.5.2), encoded by ERR2221343.contigs.RAST.CDS.2299 and (ERR2221343.contigs.RAST.CDS.942 or ERR2221343.contigs.RAST.CDS.2298).
- Orotate + 5-Phospho-alpha-D-ribose 1-diphosphate → Orotidine 5-phosphate + Diphosphate in the cytosol. Orotidine-5-phosphate pyrophosphate phosphoribosyltransferase (EC 2.4.2.10), encoded by ERR2221343.contigs.RAST.CDS.2755.
- H+ + Orotidine 5-phosphate → CO2 + UMP in the cytosol. Orotidine-5-Phosphate Decarboxylase (EC 4.1.1.23), encoded by ERR2221343.contigs.RAST.CDS.2756.
- (S)-dihydroorotate + Menaquinone 8 → Menaquinol 8 + Orotate in the cytosol. dihydroorotic acid (menaquinone-8) (EC 1.3.5.2), encoded by ERR2221343.contigs.RAST.CDS.2299 and (ERR2221343.contigs.RAST.CDS.2298 or ERR2221343.contigs.RAST.CDS.942).
- ATP + Uridine → ADP + H+ + UMP in the cytosol. Uridine Kinase (ATP:Uridine) (EC 2.7.1.213, 2.7.1.48), encoded by ERR2221343.contigs.RAST.CDS.2717 or ERR2221343.contigs.RAST.CDS.998.
- Cytidine + dCTP → CMP + dCDP + H+ in the cytosol. cytidine kinase (dCTP:Cytidine) (EC 2.7.1.48), encoded by ERR2221343.contigs.RAST.CDS.2717.
- Cytidine + dUTP → CMP + dUDP + H+ in the cytosol. cytidine kinase (dUTP:Cytidine) (EC 2.7.1.48), encoded by ERR2221343.contigs.RAST.CDS.2717.
- Cytidine + dATP → CMP + dADP + H+ in the cytosol. cytidine kinase (dATP:Cytidine) (EC 2.7.1.48), encoded by ERR2221343.contigs.RAST.CDS.2717.
- Cytidine + dGTP → CMP + dGDP + H+ in the cytosol. cytidine kinase (dGTP:Cytidine) (EC 2.7.1.48), encoded by ERR2221343.contigs.RAST.CDS.2717.
- Cytidine + dTTP → CMP + dTDP + H+ in the cytosol. cytidine kinase (dTTP:Cytidine) (EC 2.7.1.48), encoded by ERR2221343.contigs.RAST.CDS.2717.
- GTP + Uridine → GDP + H+ + UMP in the cytosol. uridine kinase (GTP:Uridine) (EC 2.7.1.48), encoded by ERR2221343.contigs.RAST.CDS.2717 or ERR2221343.contigs.RAST.CDS.998.
- ITP(3-) + Uridine → H+ + IDP(3-) + UMP in the cytosol. uridine kinase (ITP:Uridine) (EC 2.7.1.48), encoded by ERR2221343.contigs.RAST.CDS.2717 or ERR2221343.contigs.RAST.CDS.998.
- Uridine + UTP → H+ + UDP + UMP in the cytosol. uridine kinase (UTP:Uridine) (EC 2.7.1.48), encoded by ERR2221343.contigs.RAST.CDS.2717.
- dCTP + Uridine → dCDP + H+ + UMP in the cytosol. uridine kinase (dCTP:Uridine) (EC 2.7.1.48), encoded by ERR2221343.contigs.RAST.CDS.2717.
- dUTP + Uridine → dUDP + H+ + UMP in the cytosol. uridine kinase (dUTP:Uridine) (EC 2.7.1.48), encoded by ERR2221343.contigs.RAST.CDS.2717.
- dATP + Uridine → dADP + H+ + UMP in the cytosol. uridine kinase (dATP:Uridine) (EC 2.7.1.48), encoded by ERR2221343.contigs.RAST.CDS.2717.
- dGTP + Uridine → dGDP + H+ + UMP in the cytosol. uridine kinase (dGTP:Uridine) (EC 2.7.1.48), encoded by ERR2221343.contigs.RAST.CDS.2717.
- dTTP + Uridine → dTDP + H+ + UMP in the cytosol. uridine kinase (dTTP:Uridine) (EC 2.7.1.48), encoded by ERR2221343.contigs.RAST.CDS.2717.
- alpha-D-Ribose 5-phosphate + uracil ⇌ H2O + Pseudouridine 5-phosphate in the cytosol. yUMP synthetase (EC 4.2.1.70), encoded by (ERR2221343.contigs.RAST.CDS.707 and ERR2221343.contigs.RAST.CDS.2373) or ((ERR2221343.contigs.RAST.CDS.476 or ERR2221343.contigs.RAST.CDS.2851 or ERR2221343.contigs.RAST.CDS.3006) and ERR2221343.contigs.RAST.CDS.2737 and ERR2221343.contigs.RAST.CDS.613 and unknown genes and (ERR2221343.contigs.RAST.CDS.3104 or ERR2221343.contigs.RAST.CDS.2990)).

Genes: ERR2221343.contigs.RAST.CDS.2296, ERR2221343.contigs.RAST.CDS.1238, ERR2221343.contigs.RAST.CDS.46, ERR2221343.contigs.RAST.CDS.1237, ERR2221343.contigs.RAST.CDS.1910, ERR2221343.contigs.RAST.CDS.2299, ERR2221343.contigs.RAST.CDS.942, ERR2221343.contigs.RAST.CDS.2298, ERR2221343.contigs.RAST.CDS.2297, ERR2221343.contigs.RAST.CDS.2756, ERR2221343.contigs.RAST.CDS.2755, ERR2221343.contigs.RAST.CDS.2717, ERR2221343.contigs.RAST.CDS.998, ERR2221343.contigs.RAST.CDS.707, ERR2221343.contigs.RAST.CDS.2373, ERR2221343.contigs.RAST.CDS.476, ERR2221343.contigs.RAST.CDS.2851, ERR2221343.contigs.RAST.CDS.3006, ERR2221343.contigs.RAST.CDS.2737, ERR2221343.contigs.RAST.CDS.613, ERR2221343.contigs.RAST.CDS.3104, ERR2221343.contigs.RAST.CDS.2990

Subsystem: Pyrimidine synthesis